# One carbon pool by folate - Staphylococcus aureus subsp. aureus T0131 (MRSA)
KEGG pathway sut00670
Organism: Staphylococcus aureus subsp. aureus T0131 (MRSA) (Prokaryotes > Bacteria > Bacilli > Staphylococcus)
The steps and any description are KEGG's general ones. This genome's genes are matched to them by orthology.
Class: Metabolism > Metabolism of cofactors and vitamins

C1-unit interconversion, prokaryotes (module M00140, complete in this genome):
1) Tetrahydrofolate <=> 5,10-Methylenetetrahydrofolate. 5,10-Methylenetetrahydrofolate + Glycine + H2O <=> Tetrahydrofolate + L-Serine (R00945, EC 2.1.2.1). Catalysed by glycine hydroxymethyltransferase: SAT0131_02275.
2) 5,10-Methylenetetrahydrofolate <=> 5,10-Methenyltetrahydrofolate. 5,10-Methylenetetrahydrofolate + NADP+ <=> 5,10-Methenyltetrahydrofolate + NADPH (R01220, EC 1.5.1.5). Catalysed by methylenetetrahydrofolate dehydrogenase (NADP+) / methenyltetrahydrofolate cyclohydrolase: SAT0131_01099.
3) 5,10-Methenyltetrahydrofolate <=> 10-Formyltetrahydrofolate. 5,10-Methenyltetrahydrofolate + H2O <=> 10-Formyltetrahydrofolate + H+ (R01655, EC 3.5.4.9). Catalysed by methylenetetrahydrofolate dehydrogenase (NADP+) / methenyltetrahydrofolate cyclohydrolase: SAT0131_01099.
4) 10-Formyltetrahydrofolate <=> Tetrahydrofolate. Tetrahydrofolate + Formate + ATP <=> ADP + Orthophosphate + 10-Formyltetrahydrofolate (R00943, EC 6.3.4.3). Catalysed by formate--tetrahydrofolate ligase: SAT0131_01836.

Betaine biosynthesis, choline => betaine (module M00555, complete in this genome):
1) Choline => Betaine aldehyde. Choline + Acceptor <=> Betaine aldehyde + Reduced acceptor (R01025, EC 1.1.99.1). Catalysed by choline dehydrogenase: SAT0131_02845.
2) Betaine aldehyde => Betaine. Betaine aldehyde + NAD+ + H2O <=> Betaine + NADH + 2 H+ (R02565, EC 1.2.1.8). Catalysed by betaine-aldehyde dehydrogenase: SAT0131_02846. Alternatively: Betaine aldehyde + NADP+ + H2O <=> Betaine + NADPH + 2 H+ (R02566, EC 1.2.1.8). Catalysed by betaine-aldehyde dehydrogenase: SAT0131_02846.

Further reactions:
- L-Cystathionine => L-Cysteine. L-Cystathionine + H2O <=> L-Cysteine + Ammonia + 2-Oxobutanoate (R01001, EC 4.4.1.1). Catalysed by cystathionine gamma-lyase / homocysteine desulfhydrase: SAT0131_00500.
- L-Methionine => S-Adenosyl-L-methionine. Orthophosphate + Diphosphate + S-Adenosyl-L-methionine <=> ATP + L-Methionine + H2O (R00177, EC 2.5.1.6). Catalysed by S-adenosylmethionine synthetase: SAT0131_01904.
- 5-Methyltetrahydrofolate <=> Tetrahydrofolate. 5-Methyltetrahydrofolate + L-Homocysteine <=> Tetrahydrofolate + L-Methionine (R00946, EC 2.1.1.13). Catalysed by methionine synthase / methylenetetrahydrofolate reductase (NADH): SAT0131_00364.
- Tetrahydrofolate <=> 5,10-Methylenetetrahydrofolate. [Protein]-S8-aminomethyldihydrolipoyllysine + Tetrahydrofolate <=> Dihydrolipoylprotein + 5,10-Methylenetetrahydrofolate + Ammonia (R04125, EC 2.1.2.10). Catalysed by glycine cleavage system T protein (aminomethyltransferase): SAT0131_01630.
- 5,10-Methylenetetrahydrofolate <=> Dihydrofolate. dUMP + 5,10-Methylenetetrahydrofolate <=> Dihydrofolate + dTMP (R02101, EC 2.1.1.45). Catalysed by thymidylate synthase: SAT0131_01507.
- Dihydrofolate <=> Tetrahydrofolate. Tetrahydrofolate + NAD+ <=> Dihydrofolate + NADH + H+ (R00936, EC 1.5.1.3). Catalysed by dihydrofolate reductase: SAT0131_01506.
- Dihydrofolate <=> Tetrahydrofolate. Tetrahydrofolate + NADP+ <=> Dihydrofolate + NADPH + H+ (R00939, EC 1.5.1.3). Catalysed by dihydrofolate reductase: SAT0131_01506.
- 5,10-Methylenetetrahydrofolate => 5-Methyltetrahydrofolate. 5-Methyltetrahydrofolate + NAD+ <=> 5,10-Methylenetetrahydrofolate + NADH + H+ (R07168, EC 1.5.1.54). Catalysed by methionine synthase / methylenetetrahydrofolate reductase (NADH): SAT0131_00364.
- 5,10-Methenyltetrahydrofolate => Folinic acid. Folinic acid <=> 5,10-Methenyltetrahydrofolate + H2O (R02300, EC 2.1.2.10). Catalysed by glycine cleavage system T protein (aminomethyltransferase): SAT0131_01630.
- Folinic acid => 5,10-Methenyltetrahydrofolate. ATP + Folinic acid + H+ <=> ADP + Orthophosphate + 5,10-Methenyltetrahydrofolate (R02301, EC 6.3.3.2). Catalysed by 5-formyltetrahydrofolate cyclo-ligase: SAT0131_01644.
- 5,10-Methenyltetrahydrofolate => Tetrahydrofolate. 5'-Phosphoribosylglycinamide + 5,10-Methenyltetrahydrofolate + H2O <=> 5'-Phosphoribosyl-N-formylglycinamide + Tetrahydrofolate (R04326, EC 2.1.2.2). Catalysed by phosphoribosylglycinamide formyltransferase 1: SAT0131_01108.
- 10-Formyltetrahydrofolate <=> Tetrahydrofolate. 10-Formyltetrahydrofolate + 5'-Phosphoribosylglycinamide <=> Tetrahydrofolate + 5'-Phosphoribosyl-N-formylglycinamide (R04325, EC 2.1.2.2). Catalysed by phosphoribosylglycinamide formyltransferase 1: SAT0131_01108.
- 10-Formyltetrahydrofolate <=> Tetrahydrofolate. 10-Formyltetrahydrofolate + 1-(5'-Phosphoribosyl)-5-amino-4-imidazolecarboxamide <=> Tetrahydrofolate + 1-(5'-Phosphoribosyl)-5-formamido-4-imidazolecarboxamide (R04560, EC 2.1.2.3). Catalysed by phosphoribosylaminoimidazolecarboxamide formyltransferase / IMP cyclohydrolase: SAT0131_01109.
- Folate => Tetrahydrofolate. Tetrahydrofolate + 2 NAD+ <=> Folate + 2 NADH + 2 H+ (R00937, EC 1.5.1.3). Catalysed by dihydrofolate reductase: SAT0131_01506.
- Folate => Tetrahydrofolate. Tetrahydrofolate + 2 NADP+ <=> Folate + 2 NADPH + 2 H+ (R00940, EC 1.5.1.3). Catalysed by dihydrofolate reductase: SAT0131_01506.
- Folate <=> Dihydrofolate. Dihydrofolate + NAD+ <=> Folate + NADH + H+ (R02235, EC 1.5.1.3). Catalysed by dihydrofolate reductase: SAT0131_01506.
- Folate <=> Dihydrofolate. Dihydrofolate + NADP+ <=> Folate + NADPH + H+ (R02236, EC 1.5.1.3). Catalysed by dihydrofolate reductase: SAT0131_01506.

Other genes on the map:
- SAT0131_01629: Probable glycine dehydrogenase [decarboxylating] subunit 1 [K00282; EC 1.4.4.2]
- SAT0131_01628: Probable glycine dehydrogenase [decarboxylating] subunit 2 [K00283; EC 1.4.4.2]
- SAT0131_01134: Dihydrolipoyl dehydrogenase [K00382; EC 1.8.1.4]
- SAT0131_01612: Dihydrolipoyl dehydrogenase [K00382; EC 1.8.1.4]
- SAT0131_00907: Glycine cleavage system H protein [K02437]

Modules complete in this genome:
- Tetrahydrofolate biosynthesis, GTP => THF (M00126)
- C1-unit interconversion, prokaryotes (M00140)
- Betaine biosynthesis, choline => betaine (M00555)
- Glycine cleavage system (M00621)
